Generic genome-scale metabolic model of Homo sapiens (QuantitativeBiology/ai-hackathon-humangem): Transport reactions (part 4 of 23)
Organism: Homo sapiens
4018 reactions and 538 genes.

reaction | equation | compartment | EC | gene rule | PMID
MAR05626: transport of glutamine and proline (cytosol to extracellular) | glutamine [extracellular] + Na+ [extracellular] + proline [cytosol] => glutamine [cytosol] + Na+ [cytosol] + proline [extracellular] | several | - | SLC7A6 or SLC7A5 | 14770309, 14770310
MAR05784: transport of glutamine and threonine (cytosol to extracellular) | glutamine [cytosol] + Na+ [extracellular] + threonine [extracellular] => glutamine [extracellular] + Na+ [cytosol] + threonine [cytosol] | several | - | SLC7A6 or SLC1A5 | 14770309, 14770310
MAR05628: transport of glutamine and valine (cytosol to extracellular) | glutamine [extracellular] + Na+ [extracellular] + valine [cytosol] => glutamine [cytosol] + Na+ [cytosol] + valine [extracellular] | several | - | SLC7A6 or SLC7A5 | 14770309, 14770310
MAR05814: transport of glutamine and isoleucine (cytosol to extracellular) | glutamine [cytosol] + isoleucine [extracellular] + Na+ [extracellular] => glutamine [extracellular] + isoleucine [cytosol] + Na+ [cytosol] | several | - | SLC7A6 | 14770309, 14770310
MAR05629: transport of glutamine and threonine (cytosol to extracellular) | glutamine [extracellular] + Na+ [extracellular] + threonine [cytosol] => glutamine [cytosol] + Na+ [cytosol] + threonine [extracellular] | several | - | SLC7A6 or SLC1A5 | 14770309, 14770310
MAR05909: transport of glutamine and lysine (cytosol to extracellular) | glutamine [cytosol] + lysine [extracellular] => glutamine [extracellular] + lysine [cytosol] | several | - | SLC7A9 and SLC7A6 and SLC3A1 | 14770309, 14770310
MAR05630: transport of glutamine and homoserine (cytosol to extracellular) | glutamine [extracellular] + homoserine [cytosol] + Na+ [extracellular] => glutamine [cytosol] + homoserine [extracellular] + Na+ [cytosol] | several | - | SLC7A6 | 14770309, 14770310
MAR05941: transport of glutamine and ornithine (cytosol to extracellular) | glutamine [cytosol] + ornithine [extracellular] => glutamine [extracellular] + ornithine [cytosol] | several | - | SLC7A9 and SLC7A6 and SLC3A1 | 14770309, 14770310
MAR05631: transport of glutamine and isoleucine (cytosol to extracellular) | glutamine [extracellular] + isoleucine [cytosol] + Na+ [extracellular] => glutamine [cytosol] + isoleucine [extracellular] + Na+ [cytosol] | several | - | SLC7A6 or SLC7A5 | 14770309, 14770310
MAR05957: transport of glutamine and histidine (cytosol to extracellular) | glutamine [cytosol] + histidine [extracellular] => glutamine [extracellular] + histidine [cytosol] | several | - | SLC7A9 and SLC7A6 and SLC3A1 | 14770309, 14770310
MAR05837: transport of glutamine and lysine (cytosol to extracellular) | glutamine [extracellular] + lysine [cytosol] + Na+ [extracellular] => glutamine [cytosol] + lysine [extracellular] + Na+ [cytosol] | several | - | SLC7A6 | 14770309, 14770310
MAR06380: transport of glutamine (cytosol to extracellular) | glutamine [extracellular] + H+ [cytosol] + Na+ [extracellular] <=> glutamine [cytosol] + H+ [extracellular] + Na+ [cytosol] | several | - | SLC38A5 or SLC38A3 | 12845534
MAR07643: transport of D-alanine and glutamine (cytosol to extracellular) | D-alanine [cytosol] + glutamine [extracellular] <=> D-alanine [extracellular] + glutamine [cytosol] | several | - | SLC7A10 and SLC3A2 | -
MAR07644: transport of D-alanine and glycine (cytosol to extracellular) | D-alanine [cytosol] + glycine [extracellular] <=> D-alanine [extracellular] + glycine [cytosol] | several | - | SLC7A10 and SLC3A2 | -
MAR07645: transport of D-alanine (cytosol to extracellular) | D-alanine [extracellular] + H+ [extracellular] => D-alanine [cytosol] + H+ [cytosol] | several | - | SLC36A1 | -
MAR07646: transport of D-alanine (cytosol to peroxisome) | D-alanine [cytosol] => D-alanine [peroxisome] | several | - | SLC36A1 | -
MAR08688: transport of D-alanine (cytosol to lysosome) | D-alanine [cytosol] + H+ [cytosol] <=> D-alanine [lysosome] + H+ [lysosome] | several | - | SLC36A1 | -
MAR09190: transport of D-alanine (cytosol to extracellular) | D-alanine [extracellular] => D-alanine [cytosol] | several | - | SLC7A10 and SLC3A2 | -
MAR05632: transport of glycine and serine (cytosol to extracellular) | glycine [cytosol] + Na+ [extracellular] + serine [extracellular] => glycine [extracellular] + Na+ [cytosol] + serine [cytosol] | several | - | SLC7A6 or SLC7A5 | 14770309, 14770310
MAR05589: transport of glycine and serine (cytosol to extracellular) | glycine [extracellular] + Na+ [extracellular] + serine [cytosol] => glycine [cytosol] + Na+ [cytosol] + serine [extracellular] | several | - | SLC7A6 or SLC7A5 | 14770309, 14770310
MAR05647: transport of glycine and methionine (cytosol to extracellular) | glycine [cytosol] + methionine [extracellular] + Na+ [extracellular] => glycine [extracellular] + methionine [cytosol] + Na+ [cytosol] | several | - | SLC7A6 or SLC7A5 | 14770309, 14770310
MAR05590: transport of glycine and methionine (cytosol to extracellular) | glycine [extracellular] + methionine [cytosol] + Na+ [extracellular] => glycine [cytosol] + methionine [extracellular] + Na+ [cytosol] | several | - | SLC7A6 or SLC7A5 | 14770309, 14770310
MAR05662: transport of glycine and tryptophan (cytosol to extracellular) | glycine [cytosol] + Na+ [extracellular] + tryptophan [extracellular] => glycine [extracellular] + Na+ [cytosol] + tryptophan [cytosol] | several | - | SLC7A6 or SLC7A5 | 14770309, 14770310
MAR05591: transport of glycine and tryptophan (cytosol to extracellular) | glycine [extracellular] + Na+ [extracellular] + tryptophan [cytosol] => glycine [cytosol] + Na+ [cytosol] + tryptophan [extracellular] | several | - | SLC7A6 or SLC7A5 | 14770309, 14770310
MAR05677: transport of glycine and phenylalanine (cytosol to extracellular) | glycine [cytosol] + Na+ [extracellular] + phenylalanine [extracellular] => glycine [extracellular] + Na+ [cytosol] + phenylalanine [cytosol] | several | - | - | 14770309, 14770310
MAR05592: transport of glycine and phenylalanine (cytosol to extracellular) | glycine [extracellular] + Na+ [extracellular] + phenylalanine [cytosol] => glycine [cytosol] + Na+ [cytosol] + phenylalanine [extracellular] | several | - | SLC7A6 or SLC7A5 | 14770309, 14770310
MAR05692: transport of glycine and tyrosine (cytosol to extracellular) | glycine [cytosol] + Na+ [extracellular] + tyrosine [extracellular] => glycine [extracellular] + Na+ [cytosol] + tyrosine [cytosol] | several | - | - | 14770309, 14770310
MAR05593: transport of glycine and tyrosine (cytosol to extracellular) | glycine [extracellular] + Na+ [extracellular] + tyrosine [cytosol] => glycine [cytosol] + Na+ [cytosol] + tyrosine [extracellular] | several | - | SLC7A5 | 14770309, 14770310
MAR05722: transport of glycine and leucine (cytosol to extracellular) | glycine [cytosol] + leucine [extracellular] + Na+ [extracellular] => glycine [extracellular] + leucine [cytosol] + Na+ [cytosol] | several | - | SLC7A6 | 14770309, 14770310
MAR05595: transport of glycine and leucine (cytosol to extracellular) | glycine [extracellular] + leucine [cytosol] + Na+ [extracellular] => glycine [cytosol] + leucine [extracellular] + Na+ [cytosol] | several | - | SLC7A6 or SLC7A5 | 14770309, 14770310
MAR05737: transport of glycine and proline (cytosol to extracellular) | glycine [cytosol] + Na+ [extracellular] + proline [extracellular] => glycine [extracellular] + Na+ [cytosol] + proline [cytosol] | several | - | - | 14770309, 14770310
MAR05596: transport of glycine and proline (cytosol to extracellular) | glycine [extracellular] + Na+ [extracellular] + proline [cytosol] => glycine [cytosol] + Na+ [cytosol] + proline [extracellular] | several | - | SLC7A6 or SLC7A5 | 14770309, 14770310
MAR05767: transport of glycine and valine (cytosol to extracellular) | glycine [cytosol] + Na+ [extracellular] + valine [extracellular] => glycine [extracellular] + Na+ [cytosol] + valine [cytosol] | several | - | SLC7A6 | 14770309, 14770310
MAR05598: transport of glycine and valine (cytosol to extracellular) | glycine [extracellular] + Na+ [extracellular] + valine [cytosol] => glycine [cytosol] + Na+ [cytosol] + valine [extracellular] | several | - | SLC7A6 or SLC7A5 | 14770309, 14770310
MAR05782: transport of glycine and threonine (cytosol to extracellular) | glycine [cytosol] + Na+ [extracellular] + threonine [extracellular] => glycine [extracellular] + Na+ [cytosol] + threonine [cytosol] | several | - | SLC7A6 | 14770309, 14770310
MAR05599: transport of glycine and threonine (cytosol to extracellular) | glycine [extracellular] + Na+ [extracellular] + threonine [cytosol] => glycine [cytosol] + Na+ [cytosol] + threonine [extracellular] | several | - | - | 14770309, 14770310
MAR05797: transport of glycine and homoserine (cytosol to extracellular) | glycine [cytosol] + homoserine [extracellular] + Na+ [extracellular] => glycine [extracellular] + homoserine [cytosol] + Na+ [cytosol] | several | - | - | 14770309, 14770310
MAR05600: transport of glycine and homoserine (cytosol to extracellular) | glycine [extracellular] + homoserine [cytosol] + Na+ [extracellular] => glycine [cytosol] + homoserine [extracellular] + Na+ [cytosol] | several | - | SLC7A5 | 14770309, 14770310
MAR05812: transport of glycine and isoleucine (cytosol to extracellular) | glycine [cytosol] + isoleucine [extracellular] + Na+ [extracellular] => glycine [extracellular] + isoleucine [cytosol] + Na+ [cytosol] | several | - | SLC7A6 | 14770309, 14770310
MAR05601: transport of glycine and isoleucine (cytosol to extracellular) | glycine [extracellular] + isoleucine [cytosol] + Na+ [extracellular] => glycine [cytosol] + isoleucine [extracellular] + Na+ [cytosol] | several | - | SLC7A6 or SLC7A5 | 14770309, 14770310
MAR05939: transport of glycine and ornithine (cytosol to extracellular) | glycine [cytosol] + ornithine [extracellular] => glycine [extracellular] + ornithine [cytosol] | several | - | SLC7A9 and SLC7A6 and SLC3A1 | 14770309, 14770310
MAR05829: transport of glycine and ornithine (cytosol to extracellular) | glycine [extracellular] + Na+ [extracellular] + ornithine [cytosol] => glycine [cytosol] + Na+ [cytosol] + ornithine [extracellular] | several | - | SLC7A6 | 14770309, 14770310
MAR05955: transport of glycine and histidine (cytosol to extracellular) | glycine [cytosol] + histidine [extracellular] => glycine [extracellular] + histidine [cytosol] | several | - | SLC7A9 and SLC7A6 and SLC3A1 | 14770309, 14770310
MAR05830: transport of glycine and histidine (cytosol to extracellular) | glycine [extracellular] + histidine [cytosol] + Na+ [extracellular] => glycine [cytosol] + histidine [extracellular] + Na+ [cytosol] | several | - | SLC7A6 | 14770309, 14770310
MAR07737: transport of glycine (cytosol to extracellular) | ATP [cytosol] + 3 glycine [cytosol] + H2O [cytosol] => ADP [cytosol] + 3 glycine [extracellular] + H+ [cytosol] + Pi [cytosol] | several | - | SLC32A1 | -
MAR06371: transport of glycine (cytosol to extracellular) | glycine [extracellular] + H+ [extracellular] => glycine [cytosol] + H+ [cytosol] | several | - | SLC36A1 or SLC36A3 or SLC36A2 | 12748860
MAR08734: transport of D-serine and glycine (cytosol to extracellular) | D-serine [cytosol] + glycine [extracellular] <=> D-serine [extracellular] + glycine [cytosol] | several | - | SLC7A10 and SLC3A2 | -
MAR08733: transport of D-serine and glutamine (cytosol to extracellular) | D-serine [cytosol] + glutamine [extracellular] <=> D-serine [extracellular] + glutamine [cytosol] | several | - | SLC7A10 and SLC3A2 | -
MAR09191: transport of D-serine (cytosol to extracellular) | D-serine [extracellular] => D-serine [cytosol] | several | - | SLC7A10 and SLC3A2 | -
MAR09606: transport of glycine (cytosol to extracellular) | glycine [extracellular] + H+ [cytosol] + Na+ [extracellular] => glycine [cytosol] + H+ [extracellular] + Na+ [cytosol] | several | - | SLC38A5 | -
MAR09616: transport of chloride and glycine (cytosol to extracellular) | chloride [extracellular] + glycine [extracellular] + Na+ [extracellular] => chloride [cytosol] + glycine [cytosol] + Na+ [cytosol] | several | - | SLC6A5 or SLC6A9 | -
MAR05585: transport of histidine and ornithine (cytosol to extracellular) | histidine [cytosol] + ornithine [extracellular] <=> histidine [extracellular] + ornithine [cytosol] | several | - | SLC7A6 or SLC7A5 | 14770309, 14770310
MAR05958: transport of histidine and serine (cytosol to extracellular) | histidine [extracellular] + serine [cytosol] => histidine [cytosol] + serine [extracellular] | several | - | SLC7A9 and SLC7A6 and SLC3A1 | 14770309, 14770310
MAR05840: transport of glutamine and histidine (cytosol to extracellular) | glutamine [extracellular] + histidine [cytosol] + Na+ [extracellular] => glutamine [cytosol] + histidine [extracellular] + Na+ [cytosol] | several | - | SLC7A6 | 14770309, 14770310
MAR05959: transport of histidine and methionine (cytosol to extracellular) | histidine [extracellular] + methionine [cytosol] => histidine [cytosol] + methionine [extracellular] | several | - | SLC7A9 and SLC7A6 and SLC3A1 | 14770309, 14770310
MAR05845: transport of histidine and serine (cytosol to extracellular) | histidine [cytosol] + Na+ [extracellular] + serine [extracellular] => histidine [extracellular] + Na+ [cytosol] + serine [cytosol] | several | - | SLC7A6 | 14770309, 14770310
MAR05960: transport of histidine and tryptophan (cytosol to extracellular) | histidine [extracellular] + tryptophan [cytosol] => histidine [cytosol] + tryptophan [extracellular] | several | - | SLC7A9 and SLC7A6 and SLC3A1 | 14770309, 14770310
MAR05850: transport of histidine and methionine (cytosol to extracellular) | histidine [cytosol] + methionine [extracellular] + Na+ [extracellular] => histidine [extracellular] + methionine [cytosol] + Na+ [cytosol] | several | - | SLC7A6 | 14770309, 14770310
MAR05961: transport of histidine and phenylalanine (cytosol to extracellular) | histidine [extracellular] + phenylalanine [cytosol] => histidine [cytosol] + phenylalanine [extracellular] | several | - | SLC7A9 and SLC7A6 and SLC3A1 | 14770309, 14770310
MAR05855: transport of histidine and tryptophan (cytosol to extracellular) | histidine [cytosol] + Na+ [extracellular] + tryptophan [extracellular] => histidine [extracellular] + Na+ [cytosol] + tryptophan [cytosol] | several | - | SLC7A6 | 14770309, 14770310
MAR05962: transport of histidine and tyrosine (cytosol to extracellular) | histidine [extracellular] + tyrosine [cytosol] => histidine [cytosol] + tyrosine [extracellular] | several | - | SLC7A9 and SLC7A6 and SLC3A1 | 14770309, 14770310
MAR05860: transport of histidine and phenylalanine (cytosol to extracellular) | histidine [cytosol] + Na+ [extracellular] + phenylalanine [extracellular] => histidine [extracellular] + Na+ [cytosol] + phenylalanine [cytosol] | several | - | SLC7A6 | 14770309, 14770310
MAR05964: transport of histidine and leucine (cytosol to extracellular) | histidine [extracellular] + leucine [cytosol] => histidine [cytosol] + leucine [extracellular] | several | - | SLC7A9 and SLC7A6 and SLC3A1 | 14770309, 14770310
MAR05865: transport of histidine and tyrosine (cytosol to extracellular) | histidine [cytosol] + Na+ [extracellular] + tyrosine [extracellular] => histidine [extracellular] + Na+ [cytosol] + tyrosine [cytosol] | several | - | SLC7A6 | 14770309, 14770310
MAR05965: transport of histidine and proline (cytosol to extracellular) | histidine [extracellular] + proline [cytosol] => histidine [cytosol] + proline [extracellular] | several | - | SLC7A9 and SLC7A6 and SLC3A1 | 14770309, 14770310
MAR05870: transport of cysteine and histidine (cytosol to extracellular) | cysteine [extracellular] + histidine [cytosol] + Na+ [extracellular] => cysteine [cytosol] + histidine [extracellular] + Na+ [cytosol] | several | - | SLC7A6 | 14770309, 14770310
MAR05966: transport of asparagine and histidine (cytosol to extracellular) | asparagine [cytosol] + histidine [extracellular] => asparagine [extracellular] + histidine [cytosol] | several | - | SLC7A9 and SLC7A6 and SLC3A1 | 14770309, 14770310
MAR05875: transport of histidine and leucine (cytosol to extracellular) | histidine [cytosol] + leucine [extracellular] + Na+ [extracellular] => histidine [extracellular] + leucine [cytosol] + Na+ [cytosol] | several | - | SLC7A6 | 14770309, 14770310
MAR05967: transport of histidine and valine (cytosol to extracellular) | histidine [extracellular] + valine [cytosol] => histidine [cytosol] + valine [extracellular] | several | - | SLC7A9 and SLC7A6 and SLC3A1 | 14770309, 14770310
MAR05880: transport of histidine and proline (cytosol to extracellular) | histidine [cytosol] + Na+ [extracellular] + proline [extracellular] => histidine [extracellular] + Na+ [cytosol] + proline [cytosol] | several | - | SLC7A6 | 14770309, 14770310
MAR05968: transport of histidine and threonine (cytosol to extracellular) | histidine [extracellular] + threonine [cytosol] => histidine [cytosol] + threonine [extracellular] | several | - | SLC7A9 and SLC7A6 and SLC3A1 | 14770309, 14770310
MAR05890: transport of histidine and valine (cytosol to extracellular) | histidine [cytosol] + Na+ [extracellular] + valine [extracellular] => histidine [extracellular] + Na+ [cytosol] + valine [cytosol] | several | - | SLC7A6 | 14770309, 14770310
MAR05969: transport of histidine and homoserine (cytosol to extracellular) | histidine [extracellular] + homoserine [cytosol] => histidine [cytosol] + homoserine [extracellular] | several | - | SLC7A9 and SLC7A6 and SLC3A1 | 14770309, 14770310
MAR05895: transport of histidine and threonine (cytosol to extracellular) | histidine [cytosol] + Na+ [extracellular] + threonine [extracellular] => histidine [extracellular] + Na+ [cytosol] + threonine [cytosol] | several | - | SLC7A6 | 14770309, 14770310
MAR05970: transport of histidine and isoleucine (cytosol to extracellular) | histidine [extracellular] + isoleucine [cytosol] => histidine [cytosol] + isoleucine [extracellular] | several | - | SLC7A9 and SLC7A6 and SLC3A1 | 14770309, 14770310
MAR05900: transport of histidine and homoserine (cytosol to extracellular) | histidine [cytosol] + homoserine [extracellular] + Na+ [extracellular] => histidine [extracellular] + homoserine [cytosol] + Na+ [cytosol] | several | - | SLC7A6 | 14770309, 14770310
MAR06384: transport of histidine (cytosol to extracellular) | H+ [cytosol] + histidine [extracellular] + Na+ [extracellular] => H+ [extracellular] + histidine [cytosol] + Na+ [cytosol] | several | - | SLC38A5 or SLC38A2 | 12845534
MAR05905: transport of histidine and isoleucine (cytosol to extracellular) | histidine [cytosol] + isoleucine [extracellular] + Na+ [extracellular] => histidine [extracellular] + isoleucine [cytosol] + Na+ [cytosol] | several | - | SLC7A6 | 14770309, 14770310
MAR07102: Transport of L-Histidine by Y+Lat1 Or Y+Lat2 Transporters | arginine [cytosol] + histidine [extracellular] + Na+ [extracellular] => arginine [extracellular] + histidine [cytosol] + Na+ [cytosol] | several | - | (SLC7A6 and SLC3A2) or (SLC7A7 and SLC3A2) | 11546643, 18195088
MAR09592: transport of arginine and chloride (cytosol to extracellular) | arginine [extracellular] + chloride [extracellular] + 2 Na+ [extracellular] => arginine [cytosol] + chloride [cytosol] + 2 Na+ [cytosol] | several | - | SLC6A14 | -
MAR06323: transport of arginine (cytosol to mitochondria) | arginine [cytosol] + H+ [inner mitochondria] => arginine [mitochondria] + H+ [mitochondria] | several | - | SLC25A15 or SLC25A2 | 14598172, 18406340
MAR06863: Transport of Alanine by Y+Lat1 Or Y+Lat2 with Symporter of H | alanine [extracellular] + arginine [cytosol] + H+ [extracellular] => alanine [cytosol] + arginine [extracellular] + H+ [cytosol] | several | - | (SLC7A6 and SLC3A2) or (SLC7A7 and SLC3A2) | 11546643, 18195088
MAR09871: Arginine Transport by B0At3 | arginine [extracellular] + chloride [extracellular] + Na+ [extracellular] => arginine [cytosol] + chloride [cytosol] + Na+ [cytosol] | several | - | CLTRN and SLC6A18 | -
MAR06897: Transport of Glutamine by Y+Lat1 Or Y+Lat2 with Symporter of H | arginine [cytosol] + glutamine [extracellular] + H+ [extracellular] => arginine [extracellular] + glutamine [cytosol] + H+ [cytosol] | several | - | (SLC7A6 and SLC3A2) or (SLC7A7 and SLC3A2) | 11546643, 18195088
MAR11804: Putrescine Export via Putrescine/Arginine Antiporter | arginine [extracellular] + putrescine [cytosol] => arginine [cytosol] + putrescine [extracellular] | several | 7.6.2.2 | SLC7A7 and SLC3A2 | -
MAR07105: Transport of Histidine by Y+Lat1 Or Y+Lat2 with Symporter of H | arginine [cytosol] + H+ [extracellular] + histidine [extracellular] => arginine [extracellular] + H+ [cytosol] + histidine [cytosol] | several | - | (SLC7A6 and SLC3A2) or (SLC7A7 and SLC3A2) | 11546643, 18195088
MAR11810: Transport by Y+Lat-2 into Extracellular Space | arginine [extracellular] + N1-acetylspermidine [cytosol] => arginine [cytosol] + N1-acetylspermidine [extracellular] | several | - | SLC7A6 and SLC3A2 | 18660501
MAR07151: Transport of Leucine by Y+Lat1 Or Y+Lat2 with Symporter of H | arginine [cytosol] + H+ [extracellular] + leucine [extracellular] => arginine [extracellular] + H+ [cytosol] + leucine [cytosol] | several | - | (SLC7A6 and SLC3A2) or (SLC7A7 and SLC3A2) | 11546643, 18195088
MAR01480: Transport of L-Leucine, Mitochondrial | leucine [cytosol] <=> leucine [mitochondria] | several | 1.1.1.28 | - | 11004451
MAR05085: transport of leucine (cytosol to extracellular) | leucine [cytosol] <=> leucine [extracellular] | several | - | (SLC7A8 and SLC3A2) or SLC7A5 or SLC36A1 or SLC43A1 or SLC7A7 or SLC43A2 | 12930836, 16288981, 911815, 10049700, 10574970, 11389679, 11557028, 11564694, 12824232, 14574404
MAR05315: transport of leucine (cytosol to extracellular) | leucine [extracellular] + Na+ [extracellular] => leucine [cytosol] + Na+ [cytosol] | several | - | SLC6A15 or SLC38A1 or SLC38A2 or SLC38A4 or SLC3A2 or SLC6A19 | 12930836, 17322374
MAR05109: transport of leucine (cytosol to mitochondria) | H+ [inner mitochondria] + leucine [cytosol] => H+ [mitochondria] + leucine [mitochondria] | several | - | - | -
MAR05505: transport of leucine and serine (cytosol to extracellular) | leucine [cytosol] + serine [extracellular] <=> leucine [extracellular] + serine [cytosol] | several | - | SLC7A5 | 14770309, 14770310
MAR05516: transport of leucine and methionine (cytosol to extracellular) | leucine [cytosol] + methionine [extracellular] <=> leucine [extracellular] + methionine [cytosol] | several | - | SLC7A5 and SLC3A2 | 14770309, 14770310
MAR05526: transport of leucine and tryptophan (cytosol to extracellular) | leucine [cytosol] + tryptophan [extracellular] <=> leucine [extracellular] + tryptophan [cytosol] | several | - | SLC7A5 | 14770309, 14770310
MAR05535: transport of leucine and phenylalanine (cytosol to extracellular) | leucine [cytosol] + phenylalanine [extracellular] <=> leucine [extracellular] + phenylalanine [cytosol] | several | - | SLC7A5 | 14770309, 14770310
MAR05543: transport of leucine and tyrosine (cytosol to extracellular) | leucine [cytosol] + tyrosine [extracellular] <=> leucine [extracellular] + tyrosine [cytosol] | several | - | SLC7A5 | 14770309, 14770310
MAR05557: transport of leucine and proline (cytosol to extracellular) | leucine [cytosol] + proline [extracellular] <=> leucine [extracellular] + proline [cytosol] | several | - | SLC7A5 | 14770309, 14770310
MAR05559: transport of leucine and valine (cytosol to extracellular) | leucine [cytosol] + valine [extracellular] <=> leucine [extracellular] + valine [cytosol] | several | - | SLC7A5 | 14770309, 14770310
MAR05560: transport of leucine and threonine (cytosol to extracellular) | leucine [cytosol] + threonine [extracellular] <=> leucine [extracellular] + threonine [cytosol] | several | - | SLC7A5 | 14770309, 14770310
MAR05561: transport of homoserine and leucine (cytosol to extracellular) | homoserine [cytosol] + leucine [extracellular] <=> homoserine [extracellular] + leucine [cytosol] | several | - | SLC7A5 | 14770309, 14770310
MAR05441: transport of homoserine (cytosol to extracellular) | homoserine [cytosol] <=> homoserine [extracellular] | several | - | SLC43A1 | 12930836, 16288981, 911815, 10049700, 10574970, 11389679, 11557028, 11564694, 12824232, 14574404
MAR05510: transport of homoserine and serine (cytosol to extracellular) | homoserine [cytosol] + serine [extracellular] <=> homoserine [extracellular] + serine [cytosol] | several | - | SLC7A5 | 14770309, 14770310
MAR05521: transport of homoserine and methionine (cytosol to extracellular) | homoserine [cytosol] + methionine [extracellular] <=> homoserine [extracellular] + methionine [cytosol] | several | - | SLC7A5 | 14770309, 14770310
MAR05531: transport of homoserine and tryptophan (cytosol to extracellular) | homoserine [cytosol] + tryptophan [extracellular] <=> homoserine [extracellular] + tryptophan [cytosol] | several | - | SLC7A5 | 14770309, 14770310
MAR05540: transport of homoserine and phenylalanine (cytosol to extracellular) | homoserine [cytosol] + phenylalanine [extracellular] <=> homoserine [extracellular] + phenylalanine [cytosol] | several | - | SLC7A5 | 14770309, 14770310
MAR05548: transport of homoserine and tyrosine (cytosol to extracellular) | homoserine [cytosol] + tyrosine [extracellular] <=> homoserine [extracellular] + tyrosine [cytosol] | several | - | SLC7A5 | 14770309, 14770310
MAR05566: transport of homoserine and proline (cytosol to extracellular) | homoserine [cytosol] + proline [extracellular] <=> homoserine [extracellular] + proline [cytosol] | several | - | - | 14770309, 14770310
MAR05573: transport of homoserine and valine (cytosol to extracellular) | homoserine [cytosol] + valine [extracellular] <=> homoserine [extracellular] + valine [cytosol] | several | - | SLC7A5 | 14770309, 14770310
MAR05575: transport of homoserine and threonine (cytosol to extracellular) | homoserine [cytosol] + threonine [extracellular] <=> homoserine [extracellular] + threonine [cytosol] | several | - | - | 14770309, 14770310
MAR05577: transport of homoserine and isoleucine (cytosol to extracellular) | homoserine [cytosol] + isoleucine [extracellular] <=> homoserine [extracellular] + isoleucine [cytosol] | several | - | SLC7A5 | 14770309, 14770310
MAR05800: transport of homoserine and serine (cytosol to extracellular) | homoserine [extracellular] + Na+ [extracellular] + serine [cytosol] => homoserine [cytosol] + Na+ [cytosol] + serine [extracellular] | several | - | - | 14770309, 14770310
MAR05645: transport of homoserine and serine (cytosol to extracellular) | homoserine [cytosol] + Na+ [extracellular] + serine [extracellular] => homoserine [extracellular] + Na+ [cytosol] + serine [cytosol] | several | - | SLC7A5 | 14770309, 14770310
MAR05807: transport of homoserine and proline (cytosol to extracellular) | homoserine [extracellular] + Na+ [extracellular] + proline [cytosol] => homoserine [cytosol] + Na+ [cytosol] + proline [extracellular] | several | - | - | 14770309, 14770310
MAR05660: transport of homoserine and methionine (cytosol to extracellular) | homoserine [cytosol] + methionine [extracellular] + Na+ [extracellular] => homoserine [extracellular] + methionine [cytosol] + Na+ [cytosol] | several | - | SLC7A5 | 14770309, 14770310
MAR05810: transport of homoserine and threonine (cytosol to extracellular) | homoserine [extracellular] + Na+ [extracellular] + threonine [cytosol] => homoserine [cytosol] + Na+ [cytosol] + threonine [extracellular] | several | - | - | 14770309, 14770310
MAR05675: transport of homoserine and tryptophan (cytosol to extracellular) | homoserine [cytosol] + Na+ [extracellular] + tryptophan [extracellular] => homoserine [extracellular] + Na+ [cytosol] + tryptophan [cytosol] | several | - | SLC7A5 | 14770309, 14770310
MAR05897: transport of homoserine and lysine (cytosol to extracellular) | homoserine [extracellular] + lysine [cytosol] + Na+ [extracellular] => homoserine [cytosol] + lysine [extracellular] + Na+ [cytosol] | several | - | SLC7A6 | 14770309, 14770310
MAR05690: transport of homoserine and phenylalanine (cytosol to extracellular) | homoserine [cytosol] + Na+ [extracellular] + phenylalanine [extracellular] => homoserine [extracellular] + Na+ [cytosol] + phenylalanine [cytosol] | several | - | - | 14770309, 14770310
MAR05899: transport of homoserine and ornithine (cytosol to extracellular) | homoserine [extracellular] + Na+ [extracellular] + ornithine [cytosol] => homoserine [cytosol] + Na+ [cytosol] + ornithine [extracellular] | several | - | SLC7A6 | 14770309, 14770310
MAR05705: transport of homoserine and tyrosine (cytosol to extracellular) | homoserine [cytosol] + Na+ [extracellular] + tyrosine [extracellular] => homoserine [extracellular] + Na+ [cytosol] + tyrosine [cytosol] | several | - | - | 14770309, 14770310
MAR02299: Vesicular Transport | tyrosine [cytosol] => tyrosine [mitochondria] | several | - | - | 10049700, 10574970, 11389679, 11557028, 11564694, 12824232, 12930836, 14574404, 16288981, 911815
MAR05074: transport of tyrosine (cytosol to extracellular) | tyrosine [cytosol] <=> tyrosine [extracellular] | several | - | (SLC7A8 and SLC3A2) or SLC7A5 or SLC16A10 or SLC36A1 or SLC43A1 or SLC7A7 | 12930836, 16288981, 911815, 10049700, 10574970, 11389679, 11557028, 11564694, 12824232, 14574404
MAR05318: transport of tyrosine (cytosol to extracellular) | Na+ [extracellular] + tyrosine [extracellular] => Na+ [cytosol] + tyrosine [cytosol] | several | - | SLC6A19 | -
MAR05099: transport of tyrosine (cytosol to mitochondria) | H+ [inner mitochondria] + tyrosine [cytosol] => H+ [mitochondria] + tyrosine [mitochondria] | several | - | - | 12930836, 16288981, 911815, 10049700, 10574970, 11389679, 11557028, 11564694, 12824232, 14574404
MAR05503: transport of serine and tyrosine (cytosol to extracellular) | serine [cytosol] + tyrosine [extracellular] <=> serine [extracellular] + tyrosine [cytosol] | several | - | SLC7A5 | 14770309, 14770310
MAR05079: transport of serine (cytosol to extracellular) | serine [extracellular] => serine [cytosol] | several | - | (SLC7A8 and SLC3A2) or SLC7A5 or SLC36A1 or SLC7A10 or SLC43A1 or SLC7A7 | 12930836, 16288981, 911815, 10049700, 10574970, 11389679, 11557028, 11564694, 12824232, 14574404
MAR04468: transport of serine (cytosol to peroxisome) | serine [cytosol] <=> serine [peroxisome] | several | - | PXMP2 | 19352492
MAR05114: transport of serine (cytosol to mitochondria) | serine [cytosol] => serine [mitochondria] | several | - | SFXN1 or SFXN3 | 30442778
MAR05500: transport of methionine and serine (cytosol to extracellular) | methionine [cytosol] + serine [extracellular] <=> methionine [extracellular] + serine [cytosol] | several | - | SLC7A5 | 14770309, 14770310
MAR05324: transport of methionine (cytosol to extracellular) | methionine [extracellular] + Na+ [extracellular] => methionine [cytosol] + Na+ [cytosol] | several | - | SLC6A15 or SLC38A1 or SLC38A2 or SLC38A4 or SLC6A19 or SLC22A5 | 12845534
MAR05073: transport of methionine (cytosol to extracellular) | methionine [cytosol] => methionine [extracellular] | several | - | (SLC7A8 and SLC3A2) or SLC7A5 or SLC36A1 or SLC43A1 or SLC43A2 | 12930836, 16288981, 911815, 10049700, 10574970, 11389679, 11557028, 11564694, 12824232, 14574404
MAR05512: transport of methionine and tryptophan (cytosol to extracellular) | methionine [cytosol] + tryptophan [extracellular] <=> methionine [extracellular] + tryptophan [cytosol] | several | - | SLC7A5 | 14770309, 14770310
MAR05513: transport of methionine and phenylalanine (cytosol to extracellular) | methionine [cytosol] + phenylalanine [extracellular] <=> methionine [extracellular] + phenylalanine [cytosol] | several | - | SLC7A5 | 14770309, 14770310
MAR05514: transport of methionine and tyrosine (cytosol to extracellular) | methionine [cytosol] + tyrosine [extracellular] <=> methionine [extracellular] + tyrosine [cytosol] | several | - | SLC7A5 | 14770309, 14770310
MAR05517: transport of methionine and proline (cytosol to extracellular) | methionine [cytosol] + proline [extracellular] <=> methionine [extracellular] + proline [cytosol] | several | - | SLC7A5 | 14770309, 14770310
MAR05519: transport of methionine and valine (cytosol to extracellular) | methionine [cytosol] + valine [extracellular] <=> methionine [extracellular] + valine [cytosol] | several | - | SLC7A5 | 14770309, 14770310
MAR05520: transport of methionine and threonine (cytosol to extracellular) | methionine [cytosol] + threonine [extracellular] <=> methionine [extracellular] + threonine [cytosol] | several | - | SLC7A5 | 14770309, 14770310
MAR05522: transport of isoleucine and methionine (cytosol to extracellular) | isoleucine [cytosol] + methionine [extracellular] <=> isoleucine [extracellular] + methionine [cytosol] | several | - | SLC7A5 | 14770309, 14770310
MAR05092: transport of isoleucine (cytosol to extracellular) | isoleucine [cytosol] <=> isoleucine [extracellular] | several | - | (SLC7A8 and SLC3A2) or SLC7A5 or SLC36A1 or SLC43A1 or SLC7A7 or SLC43A2 | 12930836, 16288981, 911815, 10049700, 10574970, 11389679, 11557028, 11564694, 12824232, 14574404
MAR05316: transport of isoleucine (cytosol to extracellular) | isoleucine [extracellular] + Na+ [extracellular] => isoleucine [cytosol] + Na+ [cytosol] | several | - | SLC6A15 or SLC6A19 | 12930836, 17322374
MAR01464: Transport of Isoleucine, Mitochondrial | isoleucine [cytosol] <=> isoleucine [mitochondria] | several | 1.1.1.42 | - | 11004451
MAR05107: transport of isoleucine (cytosol to mitochondria) | H+ [inner mitochondria] + isoleucine [cytosol] => H+ [mitochondria] + isoleucine [mitochondria] | several | - | - | -
MAR05511: transport of isoleucine and serine (cytosol to extracellular) | isoleucine [cytosol] + serine [extracellular] <=> isoleucine [extracellular] + serine [cytosol] | several | - | SLC7A5 | 14770309, 14770310
MAR05532: transport of isoleucine and tryptophan (cytosol to extracellular) | isoleucine [cytosol] + tryptophan [extracellular] <=> isoleucine [extracellular] + tryptophan [cytosol] | several | - | SLC7A5 | 14770309, 14770310
MAR05541: transport of isoleucine and phenylalanine (cytosol to extracellular) | isoleucine [cytosol] + phenylalanine [extracellular] <=> isoleucine [extracellular] + phenylalanine [cytosol] | several | - | SLC7A5 | 14770309, 14770310
MAR05549: transport of isoleucine and tyrosine (cytosol to extracellular) | isoleucine [cytosol] + tyrosine [extracellular] <=> isoleucine [extracellular] + tyrosine [cytosol] | several | - | SLC7A5 | 14770309, 14770310
MAR05562: transport of isoleucine and leucine (cytosol to extracellular) | isoleucine [cytosol] + leucine [extracellular] <=> isoleucine [extracellular] + leucine [cytosol] | several | - | SLC7A5 | 14770309, 14770310
MAR05567: transport of isoleucine and proline (cytosol to extracellular) | isoleucine [cytosol] + proline [extracellular] <=> isoleucine [extracellular] + proline [cytosol] | several | - | SLC7A5 | 14770309, 14770310
MAR05574: transport of isoleucine and valine (cytosol to extracellular) | isoleucine [cytosol] + valine [extracellular] <=> isoleucine [extracellular] + valine [cytosol] | several | - | SLC7A5 | 14770309, 14770310
MAR05576: transport of isoleucine and threonine (cytosol to extracellular) | isoleucine [cytosol] + threonine [extracellular] <=> isoleucine [extracellular] + threonine [cytosol] | several | - | SLC7A5 | 14770309, 14770310
MAR05815: transport of isoleucine and serine (cytosol to extracellular) | isoleucine [extracellular] + Na+ [extracellular] + serine [cytosol] => isoleucine [cytosol] + Na+ [cytosol] + serine [extracellular] | several | - | - | 14770309, 14770310
MAR05646: transport of isoleucine and serine (cytosol to extracellular) | isoleucine [cytosol] + Na+ [extracellular] + serine [extracellular] => isoleucine [extracellular] + Na+ [cytosol] + serine [cytosol] | several | - | SLC7A6 or SLC7A5 | 14770309, 14770310
MAR05817: transport of isoleucine and tryptophan (cytosol to extracellular) | isoleucine [extracellular] + Na+ [extracellular] + tryptophan [cytosol] => isoleucine [cytosol] + Na+ [cytosol] + tryptophan [extracellular] | several | - | SLC7A6 | 14770309, 14770310
MAR05661: transport of isoleucine and methionine (cytosol to extracellular) | isoleucine [cytosol] + methionine [extracellular] + Na+ [extracellular] => isoleucine [extracellular] + methionine [cytosol] + Na+ [cytosol] | several | - | SLC7A6 or SLC7A5 | 14770309, 14770310
MAR05819: transport of isoleucine and tyrosine (cytosol to extracellular) | isoleucine [extracellular] + Na+ [extracellular] + tyrosine [cytosol] => isoleucine [cytosol] + Na+ [cytosol] + tyrosine [extracellular] | several | - | SLC7A6 | 14770309, 14770310
MAR05676: transport of isoleucine and tryptophan (cytosol to extracellular) | isoleucine [cytosol] + Na+ [extracellular] + tryptophan [extracellular] => isoleucine [extracellular] + Na+ [cytosol] + tryptophan [cytosol] | several | - | SLC7A6 or SLC7A5 | 14770309, 14770310
MAR05822: transport of isoleucine and proline (cytosol to extracellular) | isoleucine [extracellular] + Na+ [extracellular] + proline [cytosol] => isoleucine [cytosol] + Na+ [cytosol] + proline [extracellular] | several | - | - | 14770309, 14770310
MAR05691: transport of isoleucine and phenylalanine (cytosol to extracellular) | isoleucine [cytosol] + Na+ [extracellular] + phenylalanine [extracellular] => isoleucine [extracellular] + Na+ [cytosol] + phenylalanine [cytosol] | several | - | SLC7A6 | 14770309, 14770310
MAR05824: transport of isoleucine and valine (cytosol to extracellular) | isoleucine [extracellular] + Na+ [extracellular] + valine [cytosol] => isoleucine [cytosol] + Na+ [cytosol] + valine [extracellular] | several | - | - | 14770309, 14770310